One subsystem of GCF_000010185_Fm (hariszaf/metabolic_toy_model), a genome-scale metabolic model of an organism or community that the file does not name: 2 reactions and 3 genes.
The model file names no subsystems; reactions are grouped by the subsystem or pathway that their identifiers have in BiGG, VMH, KEGG or MetaCyc, so a group may be only a fragment of its pathway.

1. Cation Diffusion Facilitator (Cdf) Tcdb:2.A.4.2.3
   Zinc [extracellular space] => Zinc [cytosol]
   Genes: NC_010376_1_1386 or NC_010376_1_33 or NC_010376_1_518

Boundary reactions, cytosol, both ways: Nitrite.

Genes: NC_010376_1_1386, NC_010376_1_33, NC_010376_1_518

Subsystem: Channel-type facilitator